A KEGG organism pathway
Organism: Rhodococcus sp. p52 (Prokaryotes > Bacteria > Actinomycetota > Rhodococcus)
Projected from a reference pathway through KEGG orthologs, so not all of it need apply to this organism.

Reaction sequence 1
Step 1: D-Fructose 6-phosphate => D-Glucosamine 6-phosphate. L-Glutamine + D-Fructose 6-phosphate <=> L-Glutamate + D-Glucosamine 6-phosphate (R00768, EC 2.6.1.16). Catalysed by glutamine---fructose-6-phosphate transaminase (isomerizing): IM25_00165.
Step 2: D-Glucosamine 6-phosphate <=> alpha-D-Glucosamine 1-phosphate. alpha-D-Glucosamine 1-phosphate <=> D-Glucosamine 6-phosphate (R02060, EC 5.4.2.10). Catalysed by phosphoglucosamine mutase: IM25_00185.
Step 3: alpha-D-Glucosamine 1-phosphate => N-Acetyl-alpha-D-glucosamine 1-phosphate. Acetyl-CoA + alpha-D-Glucosamine 1-phosphate <=> CoA + N-Acetyl-alpha-D-glucosamine 1-phosphate (R05332, EC 2.3.1.157). Catalysed by bifunctional UDP-N-acetylglucosamine pyrophosphorylase / glucosamine-1-phosphate N-acetyltransferase: IM25_11385.
Step 4: N-Acetyl-alpha-D-glucosamine 1-phosphate => UDP-N-acetyl-alpha-D-glucosamine. UTP + N-Acetyl-alpha-D-glucosamine 1-phosphate <=> Diphosphate + UDP-N-acetyl-alpha-D-glucosamine (R00416, EC 2.7.7.23). Catalysed by bifunctional UDP-N-acetylglucosamine pyrophosphorylase / glucosamine-1-phosphate N-acetyltransferase: IM25_11385.
Step 5: UDP-N-acetyl-alpha-D-glucosamine => UDP-N-acetyl-3-(1-carboxyvinyl)-D-glucosamine. Phosphoenolpyruvate + UDP-N-acetyl-alpha-D-glucosamine <=> UDP-N-acetyl-3-(1-carboxyvinyl)-D-glucosamine + Orthophosphate (R00660, EC 2.5.1.7). Catalysed by UDP-N-acetylglucosamine 1-carboxyvinyltransferase: IM25_13965.
Step 6: UDP-N-acetyl-3-(1-carboxyvinyl)-D-glucosamine => UDP-N-acetylmuramate. UDP-N-acetylmuramate + NAD+ <=> UDP-N-acetyl-3-(1-carboxyvinyl)-D-glucosamine + NADH + H+ (R03191, EC 1.3.1.98). Catalysed by UDP-N-acetylmuramate dehydrogenase: IM25_01340. Alternatively: UDP-N-acetylmuramate + NADP+ <=> UDP-N-acetyl-3-(1-carboxyvinyl)-D-glucosamine + NADPH + H+ (R03192, EC 1.3.1.98). Catalysed by UDP-N-acetylmuramate dehydrogenase: IM25_01340.

Reaction sequence 2
Step 1: alpha-D-Glucose => alpha-D-Glucose 6-phosphate. ATP + alpha-D-Glucose <=> ADP + alpha-D-Glucose 6-phosphate (R01786, EC 2.7.1.2). Catalysed by glucokinase: IM25_03255, IM25_19910. Alternatively: Polyphosphate + alpha-D-Glucose <=> Polyphosphate + alpha-D-Glucose 6-phosphate (R02189, EC 2.7.1.63). Catalysed by polyphosphate glucokinase: IM25_15825.
Step 2: alpha-D-Glucose 6-phosphate <=> D-Glucose 1-phosphate. D-Glucose 1-phosphate <=> alpha-D-Glucose 6-phosphate (R00959, EC 5.4.2.2). Catalysed by phosphoglucomutase: IM25_21245.
Step 3: D-Glucose 1-phosphate <=> UDP-glucose. UTP + D-Glucose 1-phosphate <=> Diphosphate + UDP-glucose (R00289, EC 2.7.7.9). Catalysed by UTP--glucose-1-phosphate uridylyltransferase: IM25_02690, IM25_11105.

Reaction sequence 3
Step 1: D-Fructose 6-phosphate <=> D-Mannose 6-phosphate. D-Mannose 6-phosphate <=> D-Fructose 6-phosphate (R00772, EC 5.3.1.8). Catalysed by mannose-6-phosphate isomerase: IM25_21940.
Step 2: D-Mannose 6-phosphate <=> D-Mannose 1-phosphate (R01818, EC 5.4.2.8). Catalysed by phosphomannomutase: IM25_21950, IM25_22265.
Step 3: D-Mannose 1-phosphate <=> GDP-mannose. GTP + D-Mannose 1-phosphate <=> Diphosphate + GDP-mannose (R00885, EC 2.7.7.13). Catalysed by mannose-1-phosphate guanylyltransferase: IM25_21990.

Reaction sequence 4
Step 1: alpha-D-Galactose => alpha-D-Galactose 1-phosphate. ATP + alpha-D-Galactose <=> ADP + alpha-D-Galactose 1-phosphate (R01092, EC 2.7.1.6). Catalysed by galactokinase: IM25_02380.
Step 2: alpha-D-Galactose 1-phosphate <=> UDP-alpha-D-galactose. UDP-glucose + alpha-D-Galactose 1-phosphate <=> D-Glucose 1-phosphate + UDP-alpha-D-galactose (R00955, EC 2.7.7.12). Catalysed by UDPglucose--hexose-1-phosphate uridylyltransferase: IM25_02385.

Reaction sequence 5
Step 1: UDP-glucose <=> UDP-alpha-D-galactose (R00291, EC 5.1.3.2). Catalysed by UDP-glucose 4-epimerase: IM25_01220, IM25_15750.
Step 2: UDP-alpha-D-galactose <=> UDP-alpha-D-galactofuranose (R00505, EC 5.4.99.9). Catalysed by UDP-galactopyranose mutase: IM25_07355.

Further reactions
* N-Acetyl-D-glucosamine => N-Acetyl-D-glucosamine 6-phosphate. Protein N(pi)-phospho-L-histidine + N-Acetyl-D-glucosamine <=> Protein histidine + N-Acetyl-D-glucosamine 6-phosphate (R05199, EC 2.7.1.193). Catalysed by sugar PTS system EIIA component: IM25_00495.
* Chitobiose => N-Acetyl-D-glucosamine. Chitobiose + H2O <=> 2 N-Acetyl-D-glucosamine (R00022, EC 3.2.1.52). Catalysed by beta-N-acetylhexosaminidase: IM25_03205.
* N-Acetylmuramate => N-Acetylmuramic acid 6-phosphate. N-Acetylmuramate + Protein N(pi)-phospho-L-histidine <=> N-Acetylmuramic acid 6-phosphate + Protein histidine (R08559, EC 2.7.1.192). Catalysed by sugar PTS system EIIA component: IM25_00495.
* alpha-D-Glucose 6-phosphate <=> beta-D-Fructose 6-phosphate (R02740, EC 5.3.1.9). Catalysed by glucose-6-phosphate isomerase: IM25_03710, IM25_10915.
* alpha-D-Glucose 6-phosphate <=> D-Fructose 6-phosphate (R13199, EC 5.3.1.9). Catalysed by glucose-6-phosphate isomerase: IM25_03710, IM25_10915.
* D-Glucose 1-phosphate <=> ADP-glucose. ATP + D-Glucose 1-phosphate <=> Diphosphate + ADP-glucose (R00948, EC 2.7.7.27). Catalysed by glucose-1-phosphate adenylyltransferase: IM25_12340.
* D-Glucose 1-phosphate <=> CDP-glucose. CTP + D-Glucose 1-phosphate <=> Diphosphate + CDP-glucose (R00956, EC 2.7.7.33). Catalysed by glucose-1-phosphate cytidylyltransferase: IM25_11435.
* D-Glucose 1-phosphate => dTDP-glucose. dTTP + D-Glucose 1-phosphate <=> Diphosphate + dTDP-glucose (R02328, EC 2.7.7.24). Catalysed by glucose-1-phosphate thymidylyltransferase: IM25_07510.
* UDP-L-arabinose <=> UDP-L-arabinofuranose (R09009, EC 5.4.99.9). Catalysed by UDP-galactopyranose mutase: IM25_07355.
* D-Fructose => D-Fructose 6-phosphate. ATP + D-Fructose <=> ADP + D-Fructose 6-phosphate (R00760, EC 2.7.1.4). Catalysed by fructokinase: IM25_11950.
* D-Glucose => alpha-D-Glucose 6-phosphate. Protein N(pi)-phospho-L-histidine + D-Glucose <=> Protein histidine + alpha-D-Glucose 6-phosphate (R02738, EC 2.7.1.199). Catalysed by sugar PTS system EIIA component: IM25_00495.

Compounds on the reference map, across all species
UDP-glucose; D-Glucose; UDP-N-acetyl-alpha-D-glucosamine; UDP-alpha-D-galactose; D-Fructose 6-phosphate; D-Fructose; GDP-mannose; D-Glucose 1-phosphate; N-Acetyl-D-glucosamine; D-Mannose; UDP-glucuronate; D-Xylose; UDP-D-xylose; D-Glucuronate; UDP-N-acetyl-D-galactosamine; D-Arabinose; L-Arabinose; alpha-D-Glucose; D-Mannose 6-phosphate; GDP-L-fucose; D-Glucosamine; D-Galacturonate; D-Glucosamine 6-phosphate; N-Acetyl-D-glucosamine 6-phosphate; GDP-glucose; alpha-D-Galactose 1-phosphate; Chitin; ADP-glucose; CDP-glucose; UDP-D-galacturonate; D-Mannose 1-phosphate; N-Acetyl-D-mannosamine; alpha-D-Glucose 6-phosphate; Pectin; Chitosan; dTDP-glucose; UDP-L-arabinose; GDP-D-mannuronate; alpha-D-Galactose; L-Fucose; UDP-N-acetylmuramate; N-Acetyl-D-galactosamine; UDP-N-acetyl-D-mannosamine; UDP-apiose; Chitobiose; D-Galactosamine; GDP-L-galactose; 1,4-beta-D-Xylan; Arabinan; N-Acetylmuramate; L-Fucose 1-phosphate; UDP-alpha-D-galactofuranose; alpha-D-Xylose 1-phosphate; beta-L-Arabinose 1-phosphate; 1-Phospho-alpha-D-galacturonate; N-Acetyl-D-mannosamine 6-phosphate; N-Acetyl-alpha-D-glucosamine 1-phosphate; UDP-N-acetyl-3-(1-carboxyvinyl)-D-glucosamine; D-Glucuronate 1-phosphate; D-Glucosaminide; alpha-D-Glucosamine 1-phosphate; N-Acetyl-D-galactosamine 6-phosphate; D-Galactosamine 6-phosphate; UDP-6-sulfoquinovose; GDP-L-gulose; alpha-D-Arabinopyranose 1-phosphate; N-Acetylmuramic acid 6-phosphate; GDP-D-arabinopyranose; N-Acetyl-alpha-D-galactosamine 1-phosphate; UDP-L-arabinofuranose; 1,6-Anhydro-N-acetyl-beta-muramate; N-Acetylmuramic acid alpha-1-phosphate; alpha-D-Galactosamine 1-phosphate

The pathway described above: Amino sugar and nucleotide sugar metabolism - Rhodococcus sp. p52
KEGG pathway rhq00520
Class: Metabolism > Glycan biosynthesis and metabolism

Modules complete in this genome
* UDP-Glc biosynthesis, Glc => UDP-Glc (M00549)
* UDP-Gal biosynthesis, Gal => UDP-Gal (M00554)
* UDP-GlcNAc biosynthesis, prokaryotes, Fru-6P => UDP-GlcNAc (M00909)
* UDP-MurNAc biosynthesis, Fru-6P => UDP-MurNAc (M00995)
* UDP-Galf biosynthesis, UDP-Glc => UDP-Galf (M01004)
* GDP-Man biosynthesis, Fru-6P => GDP-Man (M01000)

Related pathways
* Glycolysis / Gluconeogenesis; Pentose and glucuronate interconversions; Fructose and mannose metabolism; Galactose metabolism; Starch and sucrose metabolism; Streptomycin biosynthesis; Polyketide sugar unit biosynthesis; Acarbose and validamycin biosynthesis; Biosynthesis of various nucleotide sugars; Peptidoglycan biosynthesis
